# Metabolic pathways - Mustela nigripes (black-footed ferret) (part 5 of 15)
KEGG pathway mnp01100
Organism: Mustela nigripes (black-footed ferret) (Eukaryotes > Animals > Mammals > Carnivora)
Genes are placed on KEGG's reference pathway by orthology. The organism may not use every step.

CMP-Neu5Ac/Neu5Gc biosynthesis, animals, UDP-GlcNAc => CMP-Neu5Ac => CMP-Neu5Gc (module M00955, complete in this genome):
5. N-Acetylneuraminate <=> CMP-N-acetylneuraminate. CTP + N-Acetylneuraminate <=> Diphosphate + CMP-N-acetylneuraminate (R01117, EC 2.7.7.43). Catalysed by N-acylneuraminate/3-deoxy-D-glycero-D-galacto-nononate cytidylyltransferase: CMAS (132020648).
6. CMP-N-acetylneuraminate <=> CMP-N-glycoloylneuraminate. Reaction R01115. No gene is listed for this step.

Thyroid hormone biosynthesis, tyrosine => triiodothyronine/thyroxine (module M00043, complete in this genome):
1. L-Tyrosine <=> 3-Iodo-L-tyrosine. Hydroiodic acid + 3-Iodo-L-tyrosine <=> Iodine + L-Tyrosine (R03539, EC 1.11.1.8). Catalysed by thyroid peroxidase: TPO (132021091).
2. 3-Iodo-L-tyrosine <=> 3,5-Diiodo-L-tyrosine. Hydroiodic acid + 3,5-Diiodo-L-tyrosine <=> 3-Iodo-L-tyrosine + Iodine (R03973, EC 1.11.1.8). Catalysed by thyroid peroxidase: TPO.
3. 3,5-Diiodo-L-tyrosine <=> Triiodothyronine. 3-Iodo-L-tyrosine + 3,5-Diiodo-L-tyrosine + Hydrogen peroxide <=> Triiodothyronine + Dehydroalanine + 2 H2O (R03953, EC 1.11.1.8). Catalysed by thyroid peroxidase: TPO.
4. From the product of step 2: 3,5-Diiodo-L-tyrosine <=> Thyroxine. 2 3,5-Diiodo-L-tyrosine + Hydrogen peroxide <=> Thyroxine + Dehydroalanine + 2 H2O (R03208, EC 1.11.1.8). Catalysed by thyroid peroxidase: TPO.

Methionine degradation (module M00035, complete in this genome):
1. L-Methionine <=> S-Adenosyl-L-methionine. Reaction R00177 (MAT1A, MAT2A, MAT2B), as in step 1 of module M00034.
2. S-Adenosyl-L-methionine <=> S-Adenosyl-L-homocysteine. S-Adenosyl-L-methionine + DNA cytosine <=> S-Adenosyl-L-homocysteine + 5-Methylcytosine in DNA (R04858, EC 2.1.1.37). Catalysed by DNA (cytosine-5)-methyltransferase 1: DNMT1 (132010961); DNA (cytosine-5)-methyltransferase 3: DNMT3A (132021189).
3. S-Adenosyl-L-homocysteine <=> L-Homocysteine. S-Adenosyl-L-homocysteine + H2O <=> Adenosine + L-Homocysteine (R00192, EC 3.13.2.1). Catalysed by adenosylhomocysteinase: AHCYL1 (132001271), AHCYL2 (132015716), AHCY (132021850).
4. L-Serine + L-Homocysteine <=> L-Cystathionine. L-Serine + L-Homocysteine <=> L-Cystathionine + H2O (R01290, EC 4.2.1.22). Catalysed by cystathionine beta-synthase: CBS (132012436).

Adenine ribonucleotide biosynthesis, IMP => ADP,ATP (module M00049, complete in this genome):
1. IMP <=> N6-(1,2-Dicarboxyethyl)-AMP. GTP + IMP + L-Aspartate <=> GDP + Orthophosphate + N6-(1,2-Dicarboxyethyl)-AMP (R01135, EC 6.3.4.4). Catalysed by adenylosuccinate synthase: ADSS1 (132000310), ADSS2 (132025382).
2. N6-(1,2-Dicarboxyethyl)-AMP <=> AMP. N6-(1,2-Dicarboxyethyl)-AMP <=> Fumarate + AMP (R01083, EC 4.3.2.2). Catalysed by adenylosuccinate lyase: ADSL.
3. AMP => ADP. ATP + AMP <=> 2 ADP (R00127, EC 2.7.4.3). Catalysed by adenylate kinase: AK7 (132000244), AK4 (132000971), AK5 (132001039), AK2 (132002148), 132009593, AK8 (132024297), AK1 (132024394); adenylate kinase: 132026042, AK6 (132028703); adenylate/nucleoside-diphosphate kinase: AK9. Alternatively: Nucleoside triphosphate + AMP <=> NDP + ADP (R00333, EC 2.7.4.10). Catalysed by nucleoside-triphosphate--adenylate kinase: AK3 (132024860).
4. ADP <=> ATP. ATP + NDP <=> ADP + Nucleoside triphosphate (R00331, EC 2.7.4.6). Catalysed by nucleoside-diphosphate kinase: 132003219, 132003399, 132005112, 132009326, NME6, 132015273, NME7, NME3, NME4; adenylate/nucleoside-diphosphate kinase: AK9.

Inositol phosphate metabolism, PI=> PIP2 => Ins(1,4,5)P3 => Ins(1,3,4,5)P4 (module M00130, complete in this genome):
1. 1-Phosphatidyl-D-myo-inositol <=> 1-Phosphatidyl-1D-myo-inositol 4-phosphate. ATP + 1-Phosphatidyl-D-myo-inositol <=> ADP + 1-Phosphatidyl-1D-myo-inositol 4-phosphate (R03361, EC 2.7.1.67). Catalysed by phosphatidylinositol 4-kinase A: PI4KA (132023403); phosphatidylinositol 4-kinase type 2: PI4K2B (132005111), PI4K2A (132016671); phosphatidylinositol 4-kinase B: PI4KB (132001472).
2. 1-Phosphatidyl-1D-myo-inositol 4-phosphate <=> 1-Phosphatidyl-D-myo-inositol 4,5-bisphosphate. ATP + 1-Phosphatidyl-1D-myo-inositol 4-phosphate <=> ADP + 1-Phosphatidyl-D-myo-inositol 4,5-bisphosphate (R03469, EC 2.7.1.68). Catalysed by 1-phosphatidylinositol-4-phosphate 5-kinase: PIP5K1A (132001468), PIP5K1C (132010781), PIP5K1B (132024834); phosphatidylinositol-4-phosphate 5-kinase-like protein 1: PIP5KL1 (132024392).
3. 1-Phosphatidyl-D-myo-inositol 4,5-bisphosphate <=> D-myo-Inositol 1,4,5-trisphosphate. 1-Phosphatidyl-D-myo-inositol 4,5-bisphosphate + H2O <=> D-myo-Inositol 1,4,5-trisphosphate + 1,2-Diacyl-sn-glycerol (R03435, EC 3.1.4.11). Catalysed by phosphatidylinositol phospholipase C, gamma-1: PLCG1 (132021927); phosphatidylinositol phospholipase C, delta: PLCD3 (132003329), PLCD1 (132011663), PLCD4 (132013548); phosphatidylinositol phospholipase C, beta: PLCB2 (131999626), PLCB3 (132019538), PLCB4 (132021732), PLCB1 (132021734); phosphatidylinositol phospholipase C, gamma-2: PLCG2 (132005665); phosphatidylinositol phospholipase C, epsilon: PLCE1 (132016639); phosphatidylinositol phospholipase C, zeta: PLCZ1 (132020627); phosphatidylinositol phospholipase C, eta: PLCH2 (132000717), PLCH1 (132012109).
4. D-myo-Inositol 1,4,5-trisphosphate <=> 1D-myo-Inositol 1,3,4,5-tetrakisphosphate. ATP + D-myo-Inositol 1,4,5-trisphosphate <=> ADP + 1D-myo-Inositol 1,3,4,5-tetrakisphosphate (R03433, EC 2.7.1.127). Catalysed by 1D-myo-inositol-triphosphate 3-kinase: ITPKA (131999652), ITPKC (132004825), ITPKB (132025508).

Inositol phosphate metabolism, Ins(1,3,4,5)P4 => Ins(1,3,4)P3 => myo-inositol (module M00131, complete in this genome):
1. 1D-myo-Inositol 1,3,4,5-tetrakisphosphate <=> 1D-myo-Inositol 1,3,4-trisphosphate. 1D-myo-Inositol 1,3,4,5-tetrakisphosphate + H2O <=> 1D-myo-Inositol 1,3,4-trisphosphate + Orthophosphate (R03430, EC 3.1.3.56). Catalysed by inositol polyphosphate 5-phosphatase INPP5A: INPP5A (132016895); inositol polyphosphate 5-phosphatase INPP5J/K: INPP5K (132003865), INPP5J (132023346).
2. 1D-myo-Inositol 1,3,4-trisphosphate <=> D-myo-Inositol 3,4-bisphosphate. 1D-myo-Inositol 1,3,4-trisphosphate + H2O <=> D-myo-Inositol 3,4-bisphosphate + Orthophosphate (R03427, EC 3.1.3.57). Catalysed by inositol polyphosphate 1-phosphatase: INPP1 (132013392).
3. D-myo-Inositol 3,4-bisphosphate <=> 1D-myo-Inositol 3-phosphate. D-myo-Inositol 3,4-bisphosphate + H2O <=> 1D-myo-Inositol 3-phosphate + Orthophosphate (R04372, EC 3.1.3.66). Catalysed by inositol polyphosphate-4-phosphatase: INPP4B (132003320), INPP4A (132021578).
4. 1D-myo-Inositol 3-phosphate <=> myo-Inositol. 1D-myo-Inositol 3-phosphate + H2O <=> myo-Inositol + Orthophosphate (R01187, EC 3.1.3.25). Catalysed by myo-inositol-1(or 4)-monophosphatase: IMPA1 (132014119), IMPA2 (132023464).

Glycosaminoglycan biosynthesis, linkage tetrasaccharide (module M00057, complete in this genome):
1. [Protein]-L-serine <=> (Xyl)1 (Ser)1. UDP-D-xylose + [Protein]-L-serine <=> UDP + G00154 (R05925, EC 2.4.2.26). Catalysed by protein xylosyltransferase: XYLT2 (132004578), XYLT1 (132026871).
2. (Xyl)1 (Ser)1 <=> (Gal)1 (Xyl)1 (Ser)1. UDP-D-galactose + G00154 <=> UDP + G00155 (R05926, EC 2.4.1.133). Catalysed by xylosylprotein 4-beta-galactosyltransferase: B4GALT7 (132027399).
3. (Gal)1 (Xyl)1 (Ser)1 <=> (Gal)2 (Xyl)1 (Ser)1. UDP-D-galactose + G00155 <=> UDP + G00156 (R05927, EC 2.4.1.134). Catalysed by galactosylxylosylprotein 3-beta-galactosyltransferase: B3GALT6 (132001037).
4. (Gal)2 (Xyl)1 (Ser)1 <=> (Gal)2 (GlcA)1 (Xyl)1 (Ser)1. UDP-D-glucuronate + G00156 <=> UDP + G00157 (R05928, EC 2.4.1.135). Catalysed by galactosylgalactosylxylosylprotein 3-beta-glucuronosyltransferase 3: B3GAT3 (132020037).

Melatonin biosynthesis, animals, tryptophan => serotonin => melatonin (module M00037, complete in this genome):
1. L-Tryptophan <=> 5-Hydroxy-L-tryptophan. Tetrahydrobiopterin + L-Tryptophan + Oxygen <=> 5-Hydroxy-L-tryptophan + Dihydrobiopterin + H2O (R01814, EC 1.14.16.4). Catalysed by tryptophan 5-monooxygenase: TPH1 (132012086), TPH2 (132020562).
2. 5-Hydroxy-L-tryptophan <=> Serotonin. 5-Hydroxy-L-tryptophan <=> Serotonin + CO2 (R02701, EC 4.1.1.28). Catalysed by aromatic-L-amino-acid/L-tryptophan decarboxylase: DDC.
3. Serotonin <=> N-Acetylserotonin. Acetyl-CoA + Serotonin <=> CoA + N-Acetylserotonin (R02911, EC 2.3.1.87). Catalysed by arylalkylamine N-acetyltransferase: AANAT (132003491).
4. N-Acetylserotonin <=> Melatonin. S-Adenosyl-L-methionine + N-Acetylserotonin <=> S-Adenosyl-L-homocysteine + Melatonin (R03130, EC 2.1.1.4). Catalysed by acetylserotonin O-methyltransferase: ASMT (132007414).

Histidine degradation, histidine => N-formiminoglutamate => glutamate (module M00045, complete in this genome):
1. L-Histidine <=> Urocanate. L-Histidine <=> Urocanate + Ammonia (R01168, EC 4.3.1.3). Catalysed by histidine ammonia-lyase: HAL (132019347).
2. Urocanate <=> 4-Imidazolone-5-propanoate. 4-Imidazolone-5-propanoate <=> Urocanate + H2O (R02914, EC 4.2.1.49). Catalysed by urocanate hydratase: UROC1 (132011627).
3. 4-Imidazolone-5-propanoate <=> N-Formimino-L-glutamate. 4-Imidazolone-5-propanoate + H2O <=> N-Formimino-L-glutamate (R02288, EC 3.5.2.7). Catalysed by imidazolonepropionase: AMDHD1 (132019348).
4. N-Formimino-L-glutamate <=> N-Formyl-L-glutamate. Reaction R02286. No gene is listed for this step.
5. N-Formyl-L-glutamate <=> L-Glutamate. Reaction R00525. No gene is listed for this step.
* Alternative to steps 4-5: N-Formimino-L-glutamate <=> L-Glutamate. 5-Formiminotetrahydrofolate + L-Glutamate <=> Tetrahydrofolate + N-Formimino-L-glutamate (R02287, EC 2.1.2.5). Catalysed by glutamate formiminotransferase / formiminotetrahydrofolate cyclodeaminase: FTCD (132012491).

Glycine cleavage system (module M00621, complete in this genome):
1. Glycine + Lipoylprotein <=> [Protein]-S8-aminomethyldihydrolipoyllysine + CO2 (R03425, EC 1.4.4.2). Catalysed by glycine cleavage system P protein (glycine dehydrogenase): GLDC (132024735).
2. [Protein]-S8-aminomethyldihydrolipoyllysine + Tetrahydrofolate <=> Dihydrolipoylprotein + 5,10-Methylenetetrahydrofolate + Ammonia (R04125, EC 2.1.2.10). Catalysed by glycine cleavage system T protein (aminomethyltransferase): AMT (132011321).
3. Dihydrolipoylprotein <=> Lipoylprotein. Dihydrolipoylprotein + NAD+ <=> Lipoylprotein + NADH + H+ (R03815, EC 1.8.1.4). Catalysed by dihydrolipoyl dehydrogenase: DLD.
4. From the substrate of step 2: Glycine + Tetrahydrofolate <=> Ammonia + 5,10-Methylenetetrahydrofolate. Glycine + Tetrahydrofolate + NAD+ <=> 5,10-Methylenetetrahydrofolate + Ammonia + CO2 + NADH + H+ (R01221, EC 1.4.1.27). Catalysed by glycine cleavage system P protein (glycine dehydrogenase): GLDC; dihydrolipoyl dehydrogenase: DLD; glycine cleavage system T protein (aminomethyltransferase): AMT; glycine cleavage system H protein: GCSH (132006029), 132024733.

Galactose degradation, Leloir pathway, galactose => alpha-D-glucose-1P (module M00632, complete in this genome):
1. D-Galactose <=> alpha-D-Galactose (R10619, EC 5.1.3.3). Catalysed by aldose 1-epimerase: GALM (132021301).
2. alpha-D-Galactose <=> alpha-D-Galactose 1-phosphate. ATP + alpha-D-Galactose <=> ADP + alpha-D-Galactose 1-phosphate (R01092, EC 2.7.1.6). Catalysed by galactokinase: GALK1 (132003462).
3. alpha-D-Galactose 1-phosphate + UDP-glucose <=> UDP-alpha-D-galactose + D-Glucose 1-phosphate. UDP-glucose + alpha-D-Galactose 1-phosphate <=> D-Glucose 1-phosphate + UDP-alpha-D-galactose (R00955, EC 2.7.7.12). Catalysed by UDPglucose--hexose-1-phosphate uridylyltransferase: GALT (132025096).
4. UDP-alpha-D-galactose <=> UDP-glucose. UDP-glucose <=> UDP-alpha-D-galactose (R00291, EC 5.1.3.2). Catalysed by UDP-glucose 4-epimerase: GALE (132001773).

Sulfoglycolipids biosynthesis, ceramide/1-alkyl-2-acylglycerol => sulfatide/seminolipid (module M00067, complete in this genome):
1. N-Acylsphingosine <=> Galactosylceramide. UDP-alpha-D-galactose + N-Acylsphingosine <=> UDP + Galactosylceramide (R01500, EC 2.4.1.47). Catalysed by ceramide galactosyltransferase: UGT8 (132002626).
2. Galactosylceramide <=> Sulfatide. 3'-Phosphoadenylyl sulfate + Galactosylceramide <=> Adenosine 3',5'-bisphosphate + Sulfatide (R04017, EC 2.8.2.11). Catalysed by galactosylceramide sulfotransferase: GAL3ST1 (132023332).
3. New starting compound: 1-Alkyl-2-acylglycerol <=> Galactosyl-1-alkyl-2-acylglycerol. 1-Alkyl-2-acylglycerol + UDP-alpha-D-galactose <=> Galactosyl-1-alkyl-2-acylglycerol + UDP (R10804, EC 2.4.1.47). Catalysed by ceramide galactosyltransferase: UGT8.
4. Galactosyl-1-alkyl-2-acylglycerol <=> Seminolipid. 3'-Phosphoadenylyl sulfate + Galactosyl-1-alkyl-2-acylglycerol <=> Adenosine 3',5'-bisphosphate + Seminolipid (R10805, EC 2.8.2.11). Catalysed by galactosylceramide sulfotransferase: GAL3ST1.

Dermatan sulfate degradation (module M00076, complete in this genome):
1. Dermatan sulfate <=> (GalNAc)2 (GlcA)1 (LIdoA)1 (S)3. Reaction R07820. No gene is listed for this step.
2. (GalNAc)2 (GlcA)1 (LIdoA)1 (S)3 <=> (GalNAc)2 (GlcA)1 (LIdoA)1 (S)2. G13041 + H2O <=> G13042 + Sulfate (R07821, EC 3.1.6.13). Catalysed by iduronate 2-sulfatase: IDS.
3. (GalNAc)2 (GlcA)1 (LIdoA)1 (S)2 <=> (GalNAc)2 (GlcA)1 (S)2. G13042 + H2O <=> G12336 + L-Iduronic acid (R07822, EC 3.2.1.76). Catalysed by L-iduronidase: IDUA.
4. (GalNAc)2 (GlcA)1 (S)2 <=> (GalNAc)2 (GlcA)1 (S)1. G12336 + H2O <=> G13043 + Sulfate (R07823, EC 3.1.6.12). Catalysed by arylsulfatase B: ARSB (132028756).
5. (GalNAc)2 (GlcA)1 (S)1 <=> DWA-2. G13043 + H2O <=> DWA-2 + N-Acetylgalactosamine (R07824, EC 3.2.1.35). Catalysed by hyaluronoglucosaminidase: HYAL3 (132011351), HYAL2 (132011352), HYAL1 (132011353), SPAM1 (132014949), HYAL4 (132016267), 132016268.

Fatty acid biosynthesis, initiation (module M00082, complete in this genome):
1. Acetyl-CoA <=> Malonyl-CoA. ATP + Acetyl-CoA + HCO3- <=> ADP + Orthophosphate + Malonyl-CoA (R00742, EC 6.4.1.2). Catalysed by acetyl-CoA carboxylase / biotin carboxylase 2: ACACB (132023261); acetyl-CoA carboxylase / biotin carboxylase 1: ACACA (132003839).
2. Malonyl-CoA <=> Malonyl-[acyl-carrier protein]. Malonyl-CoA + Acyl-carrier protein <=> CoA + Malonyl-[acyl-carrier protein] (R01626, EC 2.3.1.39, 2.3.1.85). Catalysed by [acyl-carrier-protein] S-malonyltransferase: MCAT (132019142); fatty acid synthase, animal type: FASN.
3. From the substrate of step 1: Acetyl-CoA <=> Acetyl-[acyl-carrier protein]. Acetyl-CoA + Acyl-carrier protein <=> CoA + Acetyl-[acyl-carrier protein] (R01624, EC 2.3.1.85). Catalysed by fatty acid synthase, animal type: FASN.
4. Acetyl-[acyl-carrier protein] + Malonyl-[acyl-carrier protein] <=> Acetoacetyl-[acp]. Reaction R04355 (FASN, OXSM), as in step 1 of module M00083.

Triacylglycerol biosynthesis (module M00089, complete in this genome):
1. sn-Glycerol 3-phosphate <=> 1-Acyl-sn-glycerol 3-phosphate. sn-Glycerol 3-phosphate + Acyl-CoA <=> 1-Acyl-sn-glycerol 3-phosphate + CoA (R00851, EC 2.3.1.15). Catalysed by glycerol-3-phosphate O-acyltransferase 1/2: GPAM (132016780), GPAT2 (132022373); glycerol-3-phosphate O-acyltransferase 3/4: GPAT4 (132006552), GPAT3 (132008033).
2. 1-Acyl-sn-glycerol 3-phosphate <=> Phosphatidate. Phosphatidate + CoA <=> 1-Acyl-sn-glycerol 3-phosphate + Acyl-CoA (R02241, EC 2.3.1.51). Catalysed by lysophosphatidate acyltransferase: AGPAT1 (132017837), AGPAT2 (132024236); lysocardiolipin and lysophospholipid acyltransferase: LCLAT1 (132021258); lysophospholipid acyltransferase 1/2: MBOAT1 (132017635), MBOAT2 (132021117); lysophosphatidic acid acyltransferase / lysophosphatidylinositol acyltransferase: AGPAT3 (132012448), AGPAT4 (132018448); lysophosphatidiate acyltransferase: AGPAT5 (132006372).
3. Phosphatidate <=> 1,2-Diacyl-sn-glycerol. Phosphatidate + H2O <=> 1,2-Diacyl-sn-glycerol + Orthophosphate (R02239, EC 3.1.3.4). Catalysed by phospholipid phosphatase: PLPP3 (132000923), PLPP2 (132010664), PLPP1 (132028644); phosphatidate phosphatase LPIN: LPIN1 (132021144), LPIN3 (132021929), LPIN2 (132023507).
4. 1,2-Diacyl-sn-glycerol <=> Triacylglycerol. Triacylglycerol + CoA <=> 1,2-Diacyl-sn-glycerol + Acyl-CoA (R02251, EC 2.3.1.20). Catalysed by diacylglycerol O-acyltransferase 1: DGAT1 (132014394); diacylglycerol O-acyltransferase 2: DGAT2 (132024524); 2-acylglycerol O-acyltransferase 3: MOGAT3 (132027150).

UDP-GlcNAc biosynthesis, eukaryotes, Fru-6P => UDP-GlcNAc (module M00892, complete in this genome):
1. D-Fructose 6-phosphate <=> D-Glucosamine 6-phosphate. L-Glutamine + D-Fructose 6-phosphate <=> L-Glutamate + D-Glucosamine 6-phosphate (R00768, EC 2.6.1.16). Catalysed by glutamine---fructose-6-phosphate transaminase (isomerizing): GFPT1 (132021486), GFPT2 (132027430).
2. D-Glucosamine 6-phosphate <=> N-Acetyl-D-glucosamine 6-phosphate. Acetyl-CoA + D-Glucosamine 6-phosphate <=> CoA + N-Acetyl-D-glucosamine 6-phosphate (R02058, EC 2.3.1.4). Catalysed by glucosamine-phosphate N-acetyltransferase: GNPNAT1 (131999953).
3. N-Acetyl-D-glucosamine 6-phosphate <=> N-Acetyl-alpha-D-glucosamine 1-phosphate (R08193, EC 5.4.2.3). Catalysed by phosphoacetylglucosamine mutase: PGM3 (132018264).
4. N-Acetyl-alpha-D-glucosamine 1-phosphate <=> UDP-N-acetyl-alpha-D-glucosamine. UTP + N-Acetyl-alpha-D-glucosamine 1-phosphate <=> Diphosphate + UDP-N-acetyl-alpha-D-glucosamine (R00416, EC 2.7.7.23). Catalysed by UDP-N-acetylglucosamine/UDP-N-acetylgalactosamine diphosphorylase: UAP1L1 (132024211), UAP1 (132025744).

Proline metabolism (module M00972, complete in this genome):
1. L-Ornithine <=> L-Glutamate 5-semialdehyde. L-Ornithine + 2-Oxoglutarate <=> L-Glutamate 5-semialdehyde + L-Glutamate (R00667, EC 2.6.1.13). Catalysed by ornithine--oxo-acid transaminase: OAT (132016856).
2. L-Glutamate 5-semialdehyde <=> (S)-1-Pyrroline-5-carboxylate. L-Glutamate 5-semialdehyde <=> (S)-1-Pyrroline-5-carboxylate + H2O (R03314). Non-enzymatic.
3. (S)-1-Pyrroline-5-carboxylate <=> L-Proline. L-Proline + NAD+ <=> (S)-1-Pyrroline-5-carboxylate + NADH + H+ (R01248, EC 1.5.1.2). Catalysed by pyrroline-5-carboxylate reductase: PYCR1 (132003487), PYCR3 (132014361), PYCR2 (132025518). Alternatively: L-Proline + NADP+ <=> (S)-1-Pyrroline-5-carboxylate + NADPH + H+ (R01251, EC 1.5.1.2). Catalysed by pyrroline-5-carboxylate reductase: PYCR1, PYCR3, PYCR2.
4. L-Proline <=> (S)-1-Pyrroline-5-carboxylate. L-Proline + Quinone <=> (S)-1-Pyrroline-5-carboxylate + Hydroquinone (R01253, EC 1.5.5.2). Catalysed by proline dehydrogenase: PRODH (132023444).

GPI-anchor remodeling (module M00983, complete in this genome):
1. C22970 <=> C22971. C22970 + H2O <=> C22971 + Hexadecanoic acid (R13398, EC 3.-.-.-). Catalysed by GPI inositol-deacylase: PGAP1 (132013416).
2. C22971 <=> C22963. C22971 + H2O <=> C22963 + Ethanolamine phosphate (R13399, EC 3.1.-.-). Catalysed by ethanolamine phosphate phosphodiesterase: MPPE1 (132023467).
3. C22963 <=> C22964. C22963 + H2O <=> C22964 + Unsaturated fatty acid (R13394, EC 3.1.1.-). Catalysed by post-GPI attachment to proteins factor 3: PGAP3 (132003538).
4. C22964 <=> C22965. C22964 + Stearoyl-CoA <=> C22965 + CoA (R13396, EC 2.3.1.-). Catalysed by post-GPI attachment to proteins factor 2: PGAP2 (132023641).

Serine biosynthesis, glycerate-3P => serine (module M00020, complete in this genome):
1. 3-Phospho-D-glycerate <=> 3-Phosphonooxypyruvate. 3-Phospho-D-glycerate + NAD+ <=> 3-Phosphonooxypyruvate + NADH + H+ (R01513, EC 1.1.1.95). Catalysed by D-3-phosphoglycerate dehydrogenase / 2-oxoglutarate reductase: PHGDH (132001381).
2. 3-Phosphonooxypyruvate <=> O-Phospho-L-serine. O-Phospho-L-serine + 2-Oxoglutarate <=> 3-Phosphonooxypyruvate + L-Glutamate (R04173, EC 2.6.1.52). Catalysed by phosphoserine aminotransferase: 132001400, PSAT1 (132024786).
3. O-Phospho-L-serine <=> L-Serine. O-Phospho-L-serine + H2O <=> L-Serine + Orthophosphate (R00582, EC 3.1.3.3). Catalysed by phosphoserine phosphatase: PSPH (132026670).

GABA (gamma-Aminobutyrate) shunt (module M00027, complete in this genome):
1. L-Glutamate <=> 4-Aminobutanoate. L-Glutamate <=> 4-Aminobutanoate + CO2 (R00261, EC 4.1.1.15). Catalysed by glutamate decarboxylase: GAD1 (132013821), GAD2 (132020083), 132023968.
2. 4-Aminobutanoate <=> Succinate semialdehyde. 4-Aminobutanoate + 2-Oxoglutarate <=> Succinate semialdehyde + L-Glutamate (R01648, EC 2.6.1.19). Catalysed by 4-aminobutyrate aminotransferase / (S)-3-amino-2-methylpropionate transaminase: ABAT (132026915).
3. Succinate semialdehyde <=> Succinate. Succinate semialdehyde + NAD+ + H2O <=> Succinate + NADH + H+ (R00713, EC 1.2.1.24). Catalysed by succinate-semialdehyde dehydrogenase: ALDH5A1 (132017644).

C10-C20 isoprenoid biosynthesis, non-plant eukaryotes (module M00367, complete in this genome):
1. Dimethylallyl diphosphate + Isopentenyl diphosphate <=> Geranyl diphosphate. Dimethylallyl diphosphate + Isopentenyl diphosphate <=> Diphosphate + Geranyl diphosphate (R01658, EC 2.5.1.1). Catalysed by farnesyl diphosphate synthase: FDPS (132025895); geranylgeranyl diphosphate synthase, type III: GGPS1 (132016150).
2. Geranyl diphosphate + Isopentenyl diphosphate <=> trans,trans-Farnesyl diphosphate. Geranyl diphosphate + Isopentenyl diphosphate <=> Diphosphate + trans,trans-Farnesyl diphosphate (R02003, EC 2.5.1.10). Catalysed by farnesyl diphosphate synthase: FDPS; geranylgeranyl diphosphate synthase, type III: GGPS1.
3. trans,trans-Farnesyl diphosphate + Isopentenyl diphosphate <=> Geranylgeranyl diphosphate. trans,trans-Farnesyl diphosphate + Isopentenyl diphosphate <=> Diphosphate + Geranylgeranyl diphosphate (R02061, EC 2.5.1.29). Catalysed by geranylgeranyl diphosphate synthase, type III: GGPS1.

Inositol phosphate metabolism, Ins(1,3,4)P3 => phytate (module M00132, complete in this genome):
1. 1D-myo-Inositol 1,3,4-trisphosphate <=> 1D-myo-Inositol 1,3,4,6-tetrakisphosphate. ATP + 1D-myo-Inositol 1,3,4-trisphosphate <=> ADP + 1D-myo-Inositol 1,3,4,6-tetrakisphosphate (R03429, EC 2.7.1.159). Catalysed by inositol-1,3,4-trisphosphate 5/6-kinase / inositol-tetrakisphosphate 1-kinase: ITPK1 (132000211).
2. 1D-myo-Inositol 1,3,4,6-tetrakisphosphate <=> 1D-myo-Inositol 1,3,4,5,6-pentakisphosphate. ATP + 1D-myo-Inositol 1,3,4,6-tetrakisphosphate <=> ADP + 1D-myo-Inositol 1,3,4,5,6-pentakisphosphate (R03478, EC 2.7.1.140). Catalysed by inositol-polyphosphate multikinase: IPMK (132016231).
3. 1D-myo-Inositol 1,3,4,5,6-pentakisphosphate <=> Phytic acid. Phytic acid + ADP <=> 1D-myo-Inositol 1,3,4,5,6-pentakisphosphate + ATP (R05202, EC 2.7.1.158). Catalysed by inositol-pentakisphosphate 2-kinase: IPPK (132024876).

Glycosaminoglycan biosynthesis, chondroitin sulfate backbone (module M00058, complete in this genome):
1. (Gal)2 (GlcA)1 (Xyl)1 (Ser)1 <=> (Gal)2 (GalNAc)1 (GlcA)1 (Xyl)1 (Ser)1. UDP-N-acetyl-D-galactosamine + G00157 <=> UDP + G00158 (R05929, EC 2.4.1.174). Catalysed by chondroitin sulfate N-acetylgalactosaminyltransferase 1/2: CSGALNACT1 (132006455), CSGALNACT2 (132016599).
2. (Gal)2 (GalNAc)1 (GlcA)1 (Xyl)1 (Ser)1 <=> (Gal)2 (GalNAc)1 (GlcA)2 (Xyl)1 (Ser)1. UDP-D-glucuronate + G00158 <=> UDP + G00159 (R05931, EC 2.4.1.226). Catalysed by chondroitin polymerizing factor: CHPF (132013582); chondroitin polymerizing factor 2: CHPF2 (132015556); chondroitin sulfate synthase: CHSY1 (131999099), CHSY3 (132027860).
3. (Gal)2 (GalNAc)1 (GlcA)2 (Xyl)1 (Ser)1 <=> (Gal)2 (GalNAc)2 (GlcA)2 (Xyl)1 (Ser)1. UDP-N-acetyl-D-galactosamine + G00159 <=> UDP + G00160 (R05932, EC 2.4.1.175). Catalysed by chondroitin polymerizing factor: CHPF; chondroitin sulfate synthase: CHSY1, CHSY3.

Glycosaminoglycan biosynthesis, heparan sulfate backbone (module M00059, complete in this genome):
1. (Gal)2 (GlcA)1 (Xyl)1 (Ser)1 <=> (Gal)2 (GlcA)1 (GlcNAc)1 (Xyl)1 (Ser)1. UDP-N-acetyl-D-glucosamine + G00157 <=> UDP + G00162 (R05930, EC 2.4.1.223). Catalysed by alpha-1,4-N-acetylglucosaminyltransferase EXTL2: EXTL2 (132001194); alpha-1,4-N-acetylglucosaminyltransferase EXTL3: EXTL3 (131999612).
2. (Gal)2 (GlcA)1 (GlcNAc)1 (Xyl)1 (Ser)1 <=> (Gal)2 (GlcA)2 (GlcNAc)1 (Xyl)1 (Ser)1. UDP-D-glucuronate + G00162 <=> UDP + G00163 (R05935, EC 2.4.1.225). Catalysed by glucuronyl/N-acetylglucosaminyl transferase EXT1: EXT1 (132014249); glucuronyl/N-acetylglucosaminyl transferase EXT2: 132008192, 132008356.
3. (Gal)2 (GlcA)2 (GlcNAc)1 (Xyl)1 (Ser)1 <=> (Gal)2 (GlcA)2 (GlcNAc)2 (Xyl)1 (Ser)1. UDP-N-acetyl-D-glucosamine + G00163 <=> UDP + G00164 (R05936, EC 2.4.1.224). Catalysed by alpha-1,4-N-acetylglucosaminyltransferase EXTL1: EXTL1 (132001828); alpha-1,4-N-acetylglucosaminyltransferase EXTL3: EXTL3.

Creatine pathway (module M00047, complete in this genome):
1. L-Arginine <=> Guanidinoacetate. L-Arginine + Glycine <=> L-Ornithine + Guanidinoacetate (R00565, EC 2.1.4.1). Catalysed by glycine amidinotransferase: GATM (131999723).
2. Guanidinoacetate <=> Creatine. S-Adenosyl-L-methionine + Guanidinoacetate <=> S-Adenosyl-L-homocysteine + Creatine (R01883, EC 2.1.1.2). Catalysed by guanidinoacetate N-methyltransferase: GAMT (132010706).
3. Creatine <=> Phosphocreatine. ATP + Creatine <=> ADP + Phosphocreatine (R01881, EC 2.7.3.2). Catalysed by creatine kinase: CKMT1A (131999693), CKB (132000288), CKMT2 (132028777); creatine kinase M-type: CKM (132006198).
4. Phosphocreatine <=> Creatinine. Phosphocreatine <=> Creatinine + Orthophosphate (R07420). Non-enzymatic.

Conjugated bile acid biosynthesis, cholate => taurocholate/glycocholate (module M00106, complete in this genome):
1. Cholic acid <=> Choloyl-CoA. ATP + Cholic acid + CoA <=> AMP + Diphosphate + Choloyl-CoA (R02794, EC 6.2.1.7). Catalysed by solute carrier family 27 (fatty acid transporter), member 5: SLC27A5 (132005114).
2. Choloyl-CoA <=> Taurocholate. Choloyl-CoA + Taurine <=> CoA + Taurocholate (R03720, EC 2.3.1.65). Catalysed by bile acid-CoA:amino acid N-acyltransferase: 132024553, 132024555.
3. From the product of step 1: Choloyl-CoA <=> Glycocholate. Choloyl-CoA + Glycine <=> CoA + Glycocholate (R03718, EC 2.3.1.65). Catalysed by bile acid-CoA:amino acid N-acyltransferase: 132024553, 132024555.

Proline biosynthesis, glutamate => proline (module M00015, complete in this genome):
1. L-Glutamate <=> L-Glutamyl 5-phosphate. ATP + L-Glutamate <=> ADP + L-Glutamyl 5-phosphate (R00239, EC 2.7.2.11). Catalysed by delta-1-pyrroline-5-carboxylate synthetase: ALDH18A1 (132016647).
2. L-Glutamyl 5-phosphate <=> L-Glutamate 5-semialdehyde. L-Glutamate 5-semialdehyde + Orthophosphate + NADP+ <=> L-Glutamyl 5-phosphate + NADPH + H+ (R03313, EC 1.2.1.41). Catalysed by delta-1-pyrroline-5-carboxylate synthetase: ALDH18A1.
3. L-Glutamate 5-semialdehyde <=> (S)-1-Pyrroline-5-carboxylate. L-Glutamate 5-semialdehyde <=> (S)-1-Pyrroline-5-carboxylate + H2O (R03314). Non-enzymatic.
4. (S)-1-Pyrroline-5-carboxylate <=> L-Proline. Reaction R01251 (PYCR1, PYCR3, PYCR2), as in step 3 of module M00972.

Acylglycerol degradation (module M00098, complete in this genome):
1. Triacylglycerol <=> 1,2-Diacyl-sn-glycerol. Triacylglycerol + H2O <=> 1,2-Diacyl-sn-glycerol + Fatty acid (R02250, EC 3.1.1.3). Catalysed by bile salt-stimulated lipase: CEL (132024292); patatin-like phospholipase domain-containing protein 3: PNPLA3 (132019138); pancreatic triacylglycerol lipase: PNLIP (132015407); pancreatic lipase-related protein 1: PNLIPRP1 (132015408); pancreatic lipase-related protein 2: 132015409; pancreatic lipase-related protein 3: PNLIPRP3 (132016484); patatin-like phospholipase domain-containing protein 2: PNPLA2 (132016560); hepatic triacylglycerol lipase: LIPC (131999239); endothelial lipase: LIPG (132023618).
2. 1,2-Diacyl-sn-glycerol <=> 1-Acylglycerol. 1,2-Diacyl-sn-glycerol + H2O <=> 1-Acylglycerol + Fatty acid (R02687, EC 3.1.1.3). Catalysed by bile salt-stimulated lipase: CEL; patatin-like phospholipase domain-containing protein 3: PNPLA3; pancreatic triacylglycerol lipase: PNLIP; pancreatic lipase-related protein 1: PNLIPRP1; pancreatic lipase-related protein 2: 132015409; pancreatic lipase-related protein 3: PNLIPRP3; patatin-like phospholipase domain-containing protein 2: PNPLA2; hepatic triacylglycerol lipase: LIPC; endothelial lipase: LIPG.
3. 1-Acylglycerol <=> Glycerol. 1-Acylglycerol + H2O <=> Glycerol + Fatty acid (R01351, EC 3.1.1.23). Catalysed by acylglycerol lipase: MGLL (132011619); abhydrolase domain-containing protein 16A: ABHD16A (132017801).

Propanoyl-CoA metabolism, propanoyl-CoA => succinyl-CoA (module M00741, complete in this genome):
1. Propanoyl-CoA <=> (S)-Methylmalonyl-CoA. ATP + Propanoyl-CoA + HCO3- <=> ADP + Orthophosphate + (S)-Methylmalonyl-CoA (R01859, EC 6.4.1.3). Catalysed by propionyl-CoA carboxylase alpha subunit: PCCA (132002877); propionyl-CoA carboxylase beta subunit: PCCB (132011816).
2. (S)-Methylmalonyl-CoA <=> (R)-Methylmalonyl-CoA. (R)-Methylmalonyl-CoA <=> (S)-Methylmalonyl-CoA (R02765, EC 5.1.99.1). Catalysed by methylmalonyl-CoA/ethylmalonyl-CoA epimerase: MCEE (131999114).
3. (R)-Methylmalonyl-CoA <=> Succinyl-CoA (R00833, EC 5.4.99.2). Catalysed by methylmalonyl-CoA mutase: MMUT (132017980).

Betaine biosynthesis, choline => betaine (module M00555, complete in this genome):
1. Choline <=> Betaine aldehyde. Choline + Acceptor <=> Betaine aldehyde + Reduced acceptor (R01025, EC 1.1.99.1). Catalysed by choline dehydrogenase: CHDH (132011427).
2. Betaine aldehyde <=> Betaine. Betaine aldehyde + NAD+ + H2O <=> Betaine + NADH + 2 H+ (R02565, EC 1.2.1.8). Catalysed by aldehyde dehydrogenase family 7 member A1: ALDH7A1. Alternatively: Betaine aldehyde + NADP+ + H2O <=> Betaine + NADPH + 2 H+ (R02566, EC 1.2.1.8). Catalysed by aldehyde dehydrogenase family 7 member A1: ALDH7A1.
